Alanine, aspartate and glutamate metabolism - Sphingobium fuliginis ATCC 27551
KEGG pathway sufl00250
Organism: Sphingobium fuliginis ATCC 27551 (Prokaryotes > Bacteria > Alphaproteobacteria > Sphingobium)
The steps and any description are KEGG's general ones. This genome's genes are matched to them by orthology.
Only part of this genome's gene assignments is listed here.
Class: Metabolism > Amino acid metabolism

## Reactions
* L-Glutamate <=> Ammonia + 2-Oxoglutarate. L-Glutamate + NAD+ + H2O <=> 2-Oxoglutarate + Ammonia + NADH + H+ (R00243, EC 1.4.1.2). Catalysed by glutamate dehydrogenase: FIL70_12280.
* L-Glutamate <=> Ammonia + 2-Oxoglutarate. L-Glutamate + NADP+ + H2O <=> 2-Oxoglutarate + Ammonia + NADPH + H+ (R00248, EC 1.4.1.13). Catalysed by glutamate synthase (NADPH) large chain: gltB (FIL70_16790).
* L-Glutamine + 2-Oxoglutarate => L-Glutamate. 2 L-Glutamate + NADP+ <=> L-Glutamine + 2-Oxoglutarate + NADPH + H+ (R00114, EC 1.4.1.13). Catalysed by glutamate synthase (NADPH) large chain: gltB.
* L-Glutamate => L-Glutamine. ATP + L-Glutamate + Ammonia <=> ADP + Orthophosphate + L-Glutamine (R00253, EC 6.3.1.2). Catalysed by glutamine synthetase: glnA (FIL70_08860).
* L-Glutamine => Ammonia + L-Glutamate. L-Glutamine + H2O <=> L-Glutamate + Ammonia (R00256, EC 3.5.1.2, 6.3.5.5). Catalysed by glutaminase: FIL70_05645; carbamoyl-phosphate synthase large subunit: carB (FIL70_05100), FIL70_15145; carbamoyl-phosphate synthase small subunit: carA (FIL70_05095); phosphoribosylformylglycinamidine synthase subunit PurQ / glutaminase: purQ (FIL70_03490).
* L-Glutamine => Carbamoyl phosphate. 2 ATP + L-Glutamine + HCO3- + H2O <=> 2 ADP + Orthophosphate + L-Glutamate + Carbamoyl phosphate (R00575, EC 6.3.5.5). Catalysed by carbamoyl-phosphate synthase large subunit: carB, FIL70_15145; carbamoyl-phosphate synthase small subunit: carA.
* L-Glutamine => D-Glucosamine 6-phosphate. L-Glutamine + D-Fructose 6-phosphate <=> L-Glutamate + D-Glucosamine 6-phosphate (R00768, EC 2.6.1.16). Catalysed by glutamine---fructose-6-phosphate transaminase (isomerizing): glmS (FIL70_01430).
* (S)-1-Pyrroline-5-carboxylate <=> L-Glutamate. (S)-1-Pyrroline-5-carboxylate + NAD+ + 2 H2O <=> L-Glutamate + NADH + H+ (R00707, EC 1.2.1.88). Catalysed by RHH-type transcriptional regulator, proline utilization regulon repressor / proline dehydrogenase / delta 1-pyrroline-5-carboxylate dehydrogenase: putA (FIL70_20395).
* (S)-1-Pyrroline-5-carboxylate <=> L-Glutamate. (S)-1-Pyrroline-5-carboxylate + NADP+ + 2 H2O <=> L-Glutamate + NADPH + H+ (R00708, EC 1.2.1.88). Catalysed by RHH-type transcriptional regulator, proline utilization regulon repressor / proline dehydrogenase / delta 1-pyrroline-5-carboxylate dehydrogenase: putA.
* L-Aspartate <=> Oxaloacetate. L-Aspartate + 2-Oxoglutarate <=> Oxaloacetate + L-Glutamate (R00355, EC 2.6.1.1). Catalysed by aspartate aminotransferase: FIL70_18590.
* L-Aspartate => Oxaloacetate. L-Aspartate + H2O + Oxygen <=> Oxaloacetate + Ammonia + Hydrogen peroxide (R00357, EC 1.4.3.16). Catalysed by L-aspartate oxidase: nadB (FIL70_13050).
* L-Asparagine => L-Aspartate. L-Asparagine + H2O <=> L-Aspartate + Ammonia (R00485, EC 3.5.1.1). Catalysed by L-asparaginase / beta-aspartyl-peptidase: FIL70_21610.
* L-Aspartate <=> L-Asparagine. ATP + L-Aspartate + L-Glutamine + H2O <=> AMP + Diphosphate + L-Asparagine + L-Glutamate (R00578, EC 6.3.5.4). Catalysed by asparagine synthase (glutamine-hydrolysing): FIL70_06025.
* L-Aspartate => N6-(1,2-Dicarboxyethyl)-AMP. GTP + IMP + L-Aspartate <=> GDP + Orthophosphate + N6-(1,2-Dicarboxyethyl)-AMP (R01135, EC 6.3.4.4). Catalysed by adenylosuccinate synthase: FIL70_16620.
* L-Aspartate => N-(L-Arginino)succinate. ATP + L-Citrulline + L-Aspartate <=> AMP + Diphosphate + N-(L-Arginino)succinate (R01954, EC 6.3.4.5). Catalysed by argininosuccinate synthase: FIL70_17690.
* N-(L-Arginino)succinate => Fumarate. N-(L-Arginino)succinate <=> Fumarate + L-Arginine (R01086, EC 4.3.2.1). Catalysed by argininosuccinate lyase: argH (FIL70_12835).
